A KEGG organism pathway
Organism: Listeria monocytogenes J1816 (serotype 4b) (Prokaryotes > Bacteria > Bacilli > Listeria)
Projected from a reference pathway through KEGG orthologs, so not all of it need apply to this organism.

Reaction sequence 1:
Step 1: ADP => dADP. dADP + Thioredoxin disulfide + H2O <=> Thioredoxin + ADP (R02017, EC 1.17.4.1). Catalysed by ribonucleoside-diphosphate reductase alpha chain: LM220_20580; ribonucleoside-diphosphate reductase beta chain: LM220_10260.
Step 2: dADP <=> dATP. ATP + dADP <=> ADP + dATP (R01137, EC 2.7.4.6). Catalysed by nucleoside-diphosphate kinase: LM220_20240.
Step 3: New starting compound: GDP => dGDP. dGDP + Thioredoxin disulfide + H2O <=> GDP + Thioredoxin (R02019, EC 1.17.4.1). Catalysed by ribonucleoside-diphosphate reductase alpha chain: LM220_20580; ribonucleoside-diphosphate reductase beta chain: LM220_10260.
Step 4: dGDP <=> dGTP. ATP + dGDP <=> ADP + dGTP (R01857, EC 2.7.4.6). Catalysed by nucleoside-diphosphate kinase: LM220_20240.
Step 5: New starting compound: CDP => dCDP. dCDP + Thioredoxin disulfide + H2O <=> Thioredoxin + CDP (R02024, EC 1.17.4.1). Catalysed by ribonucleoside-diphosphate reductase alpha chain: LM220_20580; ribonucleoside-diphosphate reductase beta chain: LM220_10260.
Step 6: dCDP <=> dCTP. ATP + dCDP <=> ADP + dCTP (R02326, EC 2.7.4.6). Catalysed by nucleoside-diphosphate kinase: LM220_20240.
Step 7: New starting compound: UDP <=> dUDP. dUDP + Thioredoxin disulfide + H2O <=> Thioredoxin + UDP (R02018, EC 1.17.4.1). Catalysed by ribonucleoside-diphosphate reductase alpha chain: LM220_20580; ribonucleoside-diphosphate reductase beta chain: LM220_10260.
Step 8: dUDP <=> dUTP. ATP + dUDP <=> ADP + dUTP (R02331, EC 2.7.4.6). Catalysed by nucleoside-diphosphate kinase: LM220_20240.

Reaction sequence 2:
Step 1: UDP <=> dUDP. Reaction R02018 (LM220_20580, LM220_10260), as in step 7 of reaction sequence 1.
Step 2: dUDP <=> dUTP. Reaction R02331 (LM220_20240), as in step 8 of reaction sequence 1.
Step 3: dUTP => dUMP. dUTP + H2O <=> dUMP + Diphosphate (R02100, EC 3.6.1.23). Catalysed by dUTP diphosphatase: LM220_01921.
Step 4: dUMP => dTMP. dUMP + 5,10-Methylenetetrahydrofolate <=> Dihydrofolate + dTMP (R02101, EC 2.1.1.45). Catalysed by thymidylate synthase: LM220_09420.
Step 5: dTMP => dTDP. ATP + dTMP <=> ADP + dTDP (R02094, EC 2.7.4.9). Catalysed by dTMP kinase: LM220_08510.
Step 6: dTDP <=> dTTP. ATP + dTDP <=> ADP + dTTP (R02093, EC 2.7.4.6). Catalysed by nucleoside-diphosphate kinase: LM220_20240.

Reaction sequence 3:
Step 1: IMP => Xanthosine 5'-phosphate. IMP + NAD+ + H2O <=> Xanthosine 5'-phosphate + NADH + H+ (R01130, EC 1.1.1.205). Catalysed by IMP dehydrogenase: LM220_11237, LM220_22255.
Step 2: Xanthosine 5'-phosphate => GMP. ATP + Xanthosine 5'-phosphate + Ammonia <=> AMP + Diphosphate + GMP (R01230, EC 6.3.5.2). Catalysed by GMP synthase (glutamine-hydrolysing): LM220_18785. Alternatively: ATP + Xanthosine 5'-phosphate + L-Glutamine + H2O <=> AMP + Diphosphate + GMP + L-Glutamate (R01231, EC 6.3.5.2). Catalysed by GMP synthase (glutamine-hydrolysing): LM220_18785.
Step 3: GMP <=> GDP. ATP + GMP <=> ADP + GDP (R00332, EC 2.7.4.8). Catalysed by guanylate kinase: LM220_09145.
Step 4: GDP <=> GTP. ATP + GDP <=> ADP + GTP (R00330, EC 2.7.4.6). Catalysed by nucleoside-diphosphate kinase: LM220_20240.

Reaction sequence 4:
Step 1: UMP <=> UDP. ATP + UMP <=> ADP + UDP (R00158, EC 2.7.4.22). Catalysed by uridylate kinase: pyrH (LM220_13430).
Step 2: UDP <=> UTP. ATP + UDP <=> ADP + UTP (R00156, EC 2.7.4.6). Catalysed by nucleoside-diphosphate kinase: LM220_20240.
Step 3: UTP => CTP. ATP + UTP + Ammonia <=> ADP + Orthophosphate + CTP (R00571, EC 6.3.4.2). Catalysed by CTP synthase: LM220_21225. Alternatively: ATP + UTP + L-Glutamine + H2O <=> ADP + Orthophosphate + CTP + L-Glutamate (R00573, EC 6.3.4.2). Catalysed by CTP synthase: LM220_21225.
Step 4: CTP <=> CDP. ATP + CDP <=> ADP + CTP (R00570, EC 2.7.4.6). Catalysed by nucleoside-diphosphate kinase: LM220_20240.

Reaction sequence 5:
Step 1: IMP => N6-(1,2-Dicarboxyethyl)-AMP. GTP + IMP + L-Aspartate <=> GDP + Orthophosphate + N6-(1,2-Dicarboxyethyl)-AMP (R01135, EC 6.3.4.4). Catalysed by adenylosuccinate synthase: LM220_16537.
Step 2: N6-(1,2-Dicarboxyethyl)-AMP => AMP. N6-(1,2-Dicarboxyethyl)-AMP <=> Fumarate + AMP (R01083, EC 4.3.2.2). Catalysed by adenylosuccinate lyase: LM220_10678.
Step 3: AMP <=> ADP. ATP + AMP <=> 2 ADP (R00127, EC 2.7.4.3). Catalysed by adenylate kinase: LM220_08310.
Step 4: ADP <=> ATP. ATP + NDP <=> ADP + Nucleoside triphosphate (R00331, EC 2.7.4.6). Catalysed by nucleoside-diphosphate kinase: LM220_20240.

Further reactions:
- Inosine <=> Hypoxanthine. Inosine + Orthophosphate <=> Hypoxanthine + alpha-D-Ribose 1-phosphate (R01863, EC 2.4.2.1). Catalysed by purine-nucleoside phosphorylase: LM220_14973; purine-nucleoside phosphorylase: LM220_20140.
- Guanosine <=> Guanine. Guanosine + Orthophosphate <=> Guanine + alpha-D-Ribose 1-phosphate (R02147, EC 2.4.2.1). Catalysed by purine-nucleoside phosphorylase: LM220_14973; purine-nucleoside phosphorylase: LM220_20140.
- Adenine <=> AMP. AMP + Diphosphate <=> Adenine + 5-Phospho-alpha-D-ribose 1-diphosphate (R00190, EC 2.4.2.7). Catalysed by adenine phosphoribosyltransferase: LM220_11867.
- Adenine => Hypoxanthine. Adenine + H2O <=> Hypoxanthine + Ammonia (R01244, EC 3.5.4.2). Catalysed by adenine deaminase: LM220_02236.
- Hypoxanthine => IMP. IMP + Diphosphate <=> Hypoxanthine + 5-Phospho-alpha-D-ribose 1-diphosphate (R01132, EC 2.4.2.8). Catalysed by hypoxanthine phosphoribosyltransferase: LM220_22820.
- Deoxyguanosine <=> Guanine. Deoxyguanosine + Orthophosphate <=> Guanine + 2-Deoxy-D-ribose 1-phosphate (R01969, EC 2.4.2.1). Catalysed by purine-nucleoside phosphorylase: LM220_14973; purine-nucleoside phosphorylase: LM220_20140.
- Guanine => GMP. GMP + Diphosphate <=> Guanine + 5-Phospho-alpha-D-ribose 1-diphosphate (R01229, EC 2.4.2.22, 2.4.2.8). Catalysed by hypoxanthine phosphoribosyltransferase: LM220_22820; xanthine phosphoribosyltransferase: LM220_09480.
- dGMP <=> dGDP. ATP + dGMP <=> ADP + dGDP (R02090, EC 2.7.4.8). Catalysed by guanylate kinase: LM220_09145.
- Uracil => UMP. UMP + Diphosphate <=> Uracil + 5-Phospho-alpha-D-ribose 1-diphosphate (R00966, EC 2.4.2.9). Catalysed by uracil phosphoribosyltransferase: upp (LM220_09835); pyrimidine operon attenuation protein / uracil phosphoribosyltransferase: LM220_09225.
- Uridine => UMP. ATP + Uridine <=> ADP + UMP (R00964, EC 2.7.1.48). Catalysed by uridine kinase: LM220_19650.
- Uridine => UMP. GTP + Uridine <=> GDP + UMP (R00968, EC 2.7.1.48). Catalysed by uridine kinase: LM220_19650.
- Uridine <=> Uracil. Uridine + Orthophosphate <=> Uracil + alpha-D-Ribose 1-phosphate (R01876, EC 2.4.2.2). Catalysed by pyrimidine-nucleoside phosphorylase: deoA (LM220_15188).
- Cytidine => CMP. ATP + Cytidine <=> ADP + CMP (R00513, EC 2.7.1.48). Catalysed by uridine kinase: LM220_19650.
- CMP <=> CDP. ATP + CMP <=> ADP + CDP (R00512, EC 2.7.4.25). Catalysed by CMP/dCMP kinase: LM220_20245.
- Cytidine => CMP. GTP + Cytidine <=> GDP + CMP (R00517, EC 2.7.1.48). Catalysed by uridine kinase: LM220_19650.
- Cytidine => Uridine. Cytidine + H2O <=> Uridine + Ammonia (R01878, EC 3.5.4.5). Catalysed by cytidine deaminase: LM220_03322.
- Cytidine <=> Cytosine. Cytidine + Orthophosphate <=> Cytosine + alpha-D-Ribose 1-phosphate (R02296, EC 2.4.2.2). Catalysed by pyrimidine-nucleoside phosphorylase: deoA.
- dCMP => dUMP. dCMP + H2O <=> dUMP + Ammonia (R01663, EC 3.5.4.12). Catalysed by dCMP deaminase: LM220_01252.
- dUMP => dUDP. ATP + dUMP <=> ADP + dUDP (R02098, EC 2.7.4.9). Catalysed by dTMP kinase: LM220_08510.
- Deoxyuridine => dUMP. ATP + Deoxyuridine <=> ADP + dUMP (R02099, EC 2.7.1.21). Catalysed by thymidine kinase: LM220_09875.
- dCMP <=> dCDP. ATP + dCMP <=> ADP + dCDP (R01665, EC 2.7.4.25). Catalysed by CMP/dCMP kinase: LM220_20245.
- Deoxycytidine => Deoxyuridine. Deoxycytidine + H2O <=> Deoxyuridine + Ammonia (R02485, EC 3.5.4.5). Catalysed by cytidine deaminase: LM220_03322.
- Thymidine => dTMP. ATP + Thymidine <=> ADP + dTMP (R01567, EC 2.7.1.21). Catalysed by thymidine kinase: LM220_09875.
- Thymidine <=> Thymine. Thymidine + Orthophosphate <=> Thymine + 2-Deoxy-D-ribose 1-phosphate (R01570, EC 2.4.2.2). Catalysed by pyrimidine-nucleoside phosphorylase: deoA.
- Adenosine <=> Adenine. Adenosine + Orthophosphate <=> Adenine + alpha-D-Ribose 1-phosphate (R01561, EC 2.4.2.1). Catalysed by purine-nucleoside phosphorylase: LM220_14973; purine-nucleoside phosphorylase: LM220_20140.
- Xanthine => Xanthosine 5'-phosphate. Xanthosine 5'-phosphate + Diphosphate <=> Xanthine + 5-Phospho-alpha-D-ribose 1-diphosphate (R02142, EC 2.4.2.22, 2.4.2.8). Catalysed by hypoxanthine phosphoribosyltransferase: LM220_22820; xanthine phosphoribosyltransferase: LM220_09480.
- Xanthosine <=> Xanthine. Xanthosine + Orthophosphate <=> Xanthine + alpha-D-Ribose 1-phosphate (R02297, EC 2.4.2.1). Catalysed by purine-nucleoside phosphorylase: LM220_14973; purine-nucleoside phosphorylase: LM220_20140.
- ATP => dATP. ATP + Formate <=> dATP + CO2 + H2O (R11634, EC 1.1.98.6). Catalysed by ribonucleoside-triphosphate reductase (formate): LM220_01712.
- GTP => dGTP. GTP + Formate <=> dGTP + CO2 + H2O (R11633, EC 1.1.98.6). Catalysed by ribonucleoside-triphosphate reductase (formate): LM220_01712.
- UTP => dUTP. UTP + Formate <=> dUTP + CO2 + H2O (R11635, EC 1.1.98.6). Catalysed by ribonucleoside-triphosphate reductase (formate): LM220_01712.
- CTP => dCTP. CTP + Formate <=> dCTP + CO2 + H2O (R11636, EC 1.1.98.6). Catalysed by ribonucleoside-triphosphate reductase (formate): LM220_01712.
- XTP => Xanthosine 5'-phosphate. XTP + H2O <=> Xanthosine 5'-phosphate + Diphosphate (R02720, EC 3.6.1.66). Catalysed by XTP/dITP diphosphohydrolase: LM220_17567.
- dIDP <=> dITP. ATP + dIDP <=> ADP + dITP (R03530, EC 2.7.4.6). Catalysed by nucleoside-diphosphate kinase: LM220_20240.
- dITP => 2'-Deoxyinosine 5'-phosphate. dITP + H2O <=> 2'-Deoxyinosine 5'-phosphate + Diphosphate (R03531, EC 3.6.1.66). Catalysed by XTP/dITP diphosphohydrolase: LM220_17567.
- Deoxyinosine <=> Hypoxanthine. Deoxyinosine + Orthophosphate <=> Hypoxanthine + 2-Deoxy-D-ribose 1-phosphate (R02748, EC 2.4.2.1). Catalysed by purine-nucleoside phosphorylase: LM220_14973; purine-nucleoside phosphorylase: LM220_20140.
- IDP <=> ITP. ATP + IDP <=> ADP + ITP (R00722, EC 2.7.4.6). Catalysed by nucleoside-diphosphate kinase: LM220_20240.
- dAMP <=> dADP. ATP + dAMP <=> ADP + dADP (R01547, EC 2.7.4.3). Catalysed by adenylate kinase: LM220_08310.
- Deoxyadenosine <=> Adenine. Deoxyadenosine + Orthophosphate <=> Adenine + 2-Deoxy-D-ribose 1-phosphate (R02557, EC 2.4.2.1). Catalysed by purine-nucleoside phosphorylase: LM220_14973; purine-nucleoside phosphorylase: LM220_20140.

Name of this pathway: Nucleotide metabolism - Listeria monocytogenes J1816 (serotype 4b)
KEGG pathway lmoj01232
Class: Pathway map

Modules complete in this genome:
- Adenine ribonucleotide biosynthesis, IMP => ADP,ATP (M00049)
- Guanine ribonucleotide biosynthesis, IMP => GDP,GTP (M00050)
- Pyrimidine ribonucleotide biosynthesis, UMP => UDP/UTP,CDP/CTP (M00052)
- Deoxyribonucleotide biosynthesis, ADP/GDP/CDP/UDP => dATP/dGTP/dCTP/dUTP (M00053)
- Pyrimidine deoxyribonucleotide biosynthesis, UDP => dTTP (M00938)
